One subsystem of 679190.3 (emmamglass/bacterialvaginosis_interactions), a genome-scale metabolic model of Hoylesella buccalis ATCC 35310: 5 reactions and 5 genes.
The model file names no subsystems; reactions are grouped by the subsystem or pathway that their identifiers have in BiGG, VMH, KEGG or MetaCyc, so a group may be only a fragment of its pathway.
Gene identifiers with a prefix, such as pit:PIN17_A1822, appear to be sequence matches in KEGG and can belong to other species.

- 5-Formiminotetrahydrofolate + L-Glutamate <=> N-Formimino-L-glutamate + Tetrahydrofolate in the cytosol. 5-Formiminotetrahydrofolate:L-glutamate N-formiminotransferase (EC 2.1.2.5), encoded by pit:PIN17_A1822.
- 4-Imidazolone-5-propanoate + H2O => N-Formimino-L-glutamate in the cytosol. 4-imidazolone-5-propanoate amidohydrolase (EC 3.5.2.7), encoded by pje:CRM71_10920.
- imidazole acetol-phosphate + L-Glutamate <=> L-histidinol-phosphate + 2-Oxoglutarate in the cytosol. 5-Amino-2-oxopentanoate:2-oxoglutarate aminotransferase (EC 2.6.1.9), encoded by pdt:Prede_0674.
- L-Histidine => Urocanate + NH3 in the cytosol. L-Histidine Ammonia-Lyase (Urocanate-Forming) (EC 4.3.1.3), encoded by pit:PIN17_A1824.
- 4-Imidazolone-5-propanoate <=> H2O + Urocanate in the cytosol. 4,5-Dihydro-4-oxo-5-imidazolepropanoate hydro-lyase (EC 4.2.1.49), encoded by pit:PIN17_A1823.

Subsystem: Histidine metabolism